Lactobacillus silagei JCM 19001 (Tjmoutinho/Lactobacillus): Transport
Organism: Secundilactobacillus silagei JCM 19001
105 reactions and 100 genes.
The model file names no subsystems; reactions are grouped by the subsystem or pathway that their identifiers have in BiGG, VMH, KEGG or MetaCyc, so a group may be only a fragment of its pathway.

- 2 H+ [cytosol] + H2 [cytosol] + Ubiquinone-8 [cytosol] -> 2 H+ [extracellular] + Ubiquinol-8 [cytosol]. hydrogenase (ubiquinone-8: 2 protons) (EC 1.18.99.1), encoded by 1302250_._3_._peg_._486 or 1302250_._3_._peg_._487.
- H2O [cytosol] + ATP [cytosol] + L-methionine R-oxide [extracellular] -> ADP [cytosol] + Phosphate [cytosol] + H+ [cytosol] + L-methionine R-oxide [cytosol]. L-methionine R-oxide transport via ABC system, encoded by (1302250_._3_._peg_._2115 or 1302250_._3_._peg_._2149 or 1302250_._3_._peg_._586 or 1302250_._3_._peg_._587) and (1302250_._3_._peg_._2116 or 1302250_._3_._peg_._2152 or 1302250_._3_._peg_._585).
- H2O [cytosol] + ATP [cytosol] + Pb [cytosol] -> ADP [cytosol] + Phosphate [cytosol] + H+ [cytosol] + Pb [extracellular]. Lead (Pb+2) ABC transporter, encoded by 1302250_._3_._peg_._2010 or 1302250_._3_._peg_._2015 or 1302250_._3_._peg_._2016 or 1302250_._3_._peg_._2017 or 1302250_._3_._peg_._2031.
- Glycine [extracellular] + H+ [extracellular] <-> Glycine [cytosol] + H+ [cytosol]. glycine transport in/out via proton symport (EC 2.A.3.1.-), encoded by 1302250_._3_._peg_._1509 or 1302250_._3_._peg_._2084 or 1302250_._3_._peg_._2739 or 1302250_._3_._peg_._2740 or 1302250_._3_._peg_._303.
- H2O [cytosol] + ATP [cytosol] + L-alanylglycine [extracellular] -> ADP [cytosol] + Phosphate [cytosol] + H+ [cytosol] + L-alanylglycine [cytosol]. oligopeptide-transporting ATPase (EC 3.6.3.23, 3.A.1.5.-), encoded by 1302250_._3_._peg_._251 or 1302250_._3_._peg_._249 or 1302250_._3_._peg_._250 or (1302250_._3_._peg_._1410 or 1302250_._3_._peg_._244 or 1302250_._3_._peg_._3057 or 1302250_._3_._peg_._953).
- H2O [cytosol] + ATP [cytosol] + ala-L-Thr-L [extracellular] -> ADP [cytosol] + Phosphate [cytosol] + H+ [cytosol] + ala-L-Thr-L [cytosol]. Dipeptide transport via ABC system (ala-thr) (EC 3.A.1.5.-), encoded by 1302250_._3_._peg_._251 or 1302250_._3_._peg_._249 or 1302250_._3_._peg_._250 or (1302250_._3_._peg_._1410 or 1302250_._3_._peg_._244 or 1302250_._3_._peg_._3057 or 1302250_._3_._peg_._953).
- H2O [cytosol] + ATP [cytosol] + ala-L-glu-L [extracellular] -> ADP [cytosol] + Phosphate [cytosol] + H+ [cytosol] + ala-L-glu-L [cytosol]. Dipeptide transport via ABC system (ala-glu) (EC 3.A.1.5.-), encoded by 1302250_._3_._peg_._251 or 1302250_._3_._peg_._249 or 1302250_._3_._peg_._250 or (1302250_._3_._peg_._1410 or 1302250_._3_._peg_._244 or 1302250_._3_._peg_._3057 or 1302250_._3_._peg_._953).
- Phosphoenolpyruvate [cytosol] + Salicin [extracellular] <-> Pyruvate [cytosol] + Salicin-6P [cytosol]. salicin transport via PEP:Pyr PTS, encoded by 1302250_._3_._peg_._2597 or 1302250_._3_._peg_._2598 or 1302250_._3_._peg_._2599.
- Phosphoenolpyruvate [cytosol] + GLUM [extracellular] <-> Pyruvate [cytosol] + D-Glucosamine phosphate [cytosol]. D-glucosamine transport via PEP:Pyr PTS, encoded by 1302250_._3_._peg_._2597 or 1302250_._3_._peg_._2598 or 1302250_._3_._peg_._2599.
- Phosphoenolpyruvate [cytosol] + D-Fructose [extracellular] <-> Pyruvate [cytosol] + D-fructose-1-phosphate [cytosol]. D-fructose transport via PEP:Pyr PTS, encoded by 1302250_._3_._peg_._2597 or 1302250_._3_._peg_._2598 or 1302250_._3_._peg_._2599.
- Phosphoenolpyruvate [cytosol] + D-Mannitol [extracellular] <-> Pyruvate [cytosol] + D-mannitol-1-phosphate [cytosol]. mannitol transport via PEP:Pyr PTS, encoded by 1302250_._3_._peg_._2597 or 1302250_._3_._peg_._2598 or 1302250_._3_._peg_._2599.
- Phosphoenolpyruvate [cytosol] + Maltose [extracellular] <-> Pyruvate [cytosol] + maltose-6-phosphate [cytosol]. maltose transport via PEP:Pyr PTS, encoded by 1302250_._3_._peg_._2597 or 1302250_._3_._peg_._2598 or 1302250_._3_._peg_._2599.
- Phosphoenolpyruvate [cytosol] + Sucrose [extracellular] <-> Pyruvate [cytosol] + 6-Phosphosucrose [cytosol]. sucrose transport via PEP:Pyr PTS, encoded by 1302250_._3_._peg_._2597 or 1302250_._3_._peg_._2598 or 1302250_._3_._peg_._2599.
- Phosphoenolpyruvate [cytosol] + Dulcose [extracellular] <-> Pyruvate [cytosol] + Galactitol 1-phosphate [cytosol]. Galactitol transport via PEP:Pyr PTS, encoded by 1302250_._3_._peg_._2597 or 1302250_._3_._peg_._2598 or 1302250_._3_._peg_._2599.
- Phosphoenolpyruvate [cytosol] + N-Acetyl-D-glucosamine [extracellular] <-> Pyruvate [cytosol] + N-Acetyl-D-glucosamine 6-phosphate [cytosol]. N-Acetyl-D-glucosamine transport via PEP:Pyr PTS, encoded by 1302250_._3_._peg_._2597 or 1302250_._3_._peg_._2598 or 1302250_._3_._peg_._2599.
- Phosphoenolpyruvate [cytosol] + Ursin [extracellular] <-> Pyruvate [cytosol] + Arbutin-6P [cytosol]. arbutin transport via PEP:Pyr PTS, encoded by 1302250_._3_._peg_._2597 or 1302250_._3_._peg_._2598 or 1302250_._3_._peg_._2599.
- Phosphoenolpyruvate [cytosol] + Sorbitol [extracellular] <-> Pyruvate [cytosol] + Sorbitol 6-phosphate [cytosol]. D-sorbitol transport via PEP:Pyr PTS, encoded by 1302250_._3_._peg_._2597 or 1302250_._3_._peg_._2598 or 1302250_._3_._peg_._2599.
- Phosphoenolpyruvate [cytosol] + D-Mannose [extracellular] <-> Pyruvate [cytosol] + D-mannose-6-phosphate [cytosol]. D-mannose transport via PEP:Pyr PTS, encoded by (1302250_._3_._peg_._2597 or 1302250_._3_._peg_._2598 or 1302250_._3_._peg_._2599) and 1302250_._3_._peg_._850 and 1302250_._3_._peg_._850.
- D-Glucose [extracellular] + Phosphoenolpyruvate [cytosol] <-> Pyruvate [cytosol] + D-glucose-6-phosphate [cytosol]. D-glucose transport via PEP:Pyr PTS, encoded by 1302250_._3_._peg_._2597 or 1302250_._3_._peg_._2598 or 1302250_._3_._peg_._2599.
- Phosphoenolpyruvate [cytosol] + TRHL [extracellular] <-> Pyruvate [cytosol] + Trehalose 6-phosphate [cytosol]. trehalose transport via PEP:Pyr PTS, encoded by 1302250_._3_._peg_._2597 or 1302250_._3_._peg_._2598 or 1302250_._3_._peg_._2599.
- H2O [cytosol] + ATP [cytosol] + Cd2+ [cytosol] -> ADP [cytosol] + Phosphate [cytosol] + H+ [cytosol] + Cd2+ [extracellular]. Cadmium-translocating P-type ATPase (EC 3.6.3.3, 3.6.3.46, 3.A.3.-.-), encoded by 1302250_._3_._peg_._2010 or 1302250_._3_._peg_._2015 or 1302250_._3_._peg_._2016 or 1302250_._3_._peg_._2017 or 1302250_._3_._peg_._2031.
- H2O [cytosol] -> H2O [extracellular]. H2Ot5, no gene assigned.
- NADH [cytosol] + NADP [cytosol] + 2 H+ [extracellular] <-> NAD [cytosol] + NADPH [cytosol] + 2 H+ [cytosol]. NAD(P) transhydrogenase (EC 1.6.1.1), encoded by (1302250_._3_._peg_._352 or 1302250_._3_._peg_._353) and (1302250_._3_._peg_._354 or 1302250_._3_._peg_._355).
- H+ [extracellular] + L-Arabinose [extracellular] <-> H+ [cytosol] + L-Arabinose [cytosol]. L-arabinose transport via proton symport, encoded by 1302250_._3_._peg_._3646.
- H2O [cytosol] + ATP [cytosol] + Cys-Gly [extracellular] -> ADP [cytosol] + Phosphate [cytosol] + H+ [cytosol] + Cys-Gly [cytosol]. oligopeptide-transporting ATPase (EC 3.6.3.23, 3.A.1.5.-), encoded by 1302250_._3_._peg_._251 or 1302250_._3_._peg_._249 or 1302250_._3_._peg_._250 or (1302250_._3_._peg_._1410 or 1302250_._3_._peg_._244 or 1302250_._3_._peg_._3057 or 1302250_._3_._peg_._953).
- H+ [extracellular] + GLCN [extracellular] <-> H+ [cytosol] + GLCN [cytosol]. D-gluconate transport via proton symport, reversible, encoded by 1302250_._3_._peg_._2844 or 1302250_._3_._peg_._2845 or 1302250_._3_._peg_._2846 or 1302250_._3_._peg_._2998 or 1302250_._3_._peg_._2999.
- NH3 [extracellular] <-> NH3 [cytosol]. Ammonia transport via diffusion, encoded by 1302250_._3_._peg_._1854.
- L-Arginine [extracellular] + Ornithine [cytosol] <-> L-Arginine [cytosol] + Ornithine [extracellular]. arginine/ornithine antiporter, encoded by 1302250_._3_._peg_._1104 or 1302250_._3_._peg_._2545 or 1302250_._3_._peg_._2546.
- H2O [cytosol] + ATP [cytosol] + Ni2+ [extracellular] -> ADP [cytosol] + Phosphate [cytosol] + H+ [cytosol] + Ni2+ [cytosol]. nickel transport via ABC system (EC 3.6.3.24, 7.2.2.i), encoded by 1302250_._3_._peg_._2595.
- H2O [cytosol] + ATP [cytosol] + Fe2+ [extracellular] -> ADP [cytosol] + Phosphate [cytosol] + H+ [cytosol] + Fe2+ [cytosol]. iron (II) transport via ABC system, encoded by 1302250_._3_._peg_._2292 or 1302250_._3_._peg_._2293.
- H2O [cytosol] + ATP [cytosol] + Gly-Met [extracellular] -> ADP [cytosol] + Phosphate [cytosol] + H+ [cytosol] + Gly-Met [cytosol]. oligopeptide-transporting ATPase (EC 3.6.3.23, 3.A.1.5.-), encoded by 1302250_._3_._peg_._251 or 1302250_._3_._peg_._249 or 1302250_._3_._peg_._250 or (1302250_._3_._peg_._1410 or 1302250_._3_._peg_._244 or 1302250_._3_._peg_._3057 or 1302250_._3_._peg_._953).
- H2O [cytosol] + ATP [cytosol] + Phosphate [extracellular] <-> ADP [cytosol] + 2 Phosphate [cytosol] + H+ [cytosol]. phosphate-transporting ATPase (EC 3.6.3.27, 3.A.1.7.-, 7.3.2.1), encoded by (1302250_._3_._peg_._3488 or 1302250_._3_._peg_._3489 or 1302250_._3_._peg_._3490 or 1302250_._3_._peg_._757 or 1302250_._3_._peg_._758 or 1302250_._3_._peg_._759) and (1302250_._3_._peg_._3491 or 1302250_._3_._peg_._3492 or 1302250_._3_._peg_._760) and (1302250_._3_._peg_._3493 or 1302250_._3_._peg_._761) and (1302250_._3_._peg_._3494 or 1302250_._3_._peg_._763 or 1302250_._3_._peg_._764).
- H2O [cytosol] + ATP [cytosol] + L-Methionine [extracellular] -> ADP [cytosol] + Phosphate [cytosol] + L-Methionine [cytosol] + H+ [cytosol]. nonpolar-amino-acid-transporting ATPase (EC 3.6.3.22), encoded by (1302250_._3_._peg_._2115 or 1302250_._3_._peg_._2149 or 1302250_._3_._peg_._586 or 1302250_._3_._peg_._587) and (1302250_._3_._peg_._2116 or 1302250_._3_._peg_._2152 or 1302250_._3_._peg_._585).
- 0.5 O2 [cytosol] + 2.5 H+ [cytosol] + Ubiquinol-8 [cytosol] -> H2O [cytosol] + 2.5 H+ [extracellular] + Ubiquinone-8 [cytosol]. cytochrome oxidase bo3 (ubiquinol-8: 2.5 protons), encoded by (1302250_._3_._peg_._486 or 1302250_._3_._peg_._487) and (1302250_._3_._peg_._488 or 1302250_._3_._peg_._489).
- H2O [cytosol] + ATP [cytosol] + Choline sulfate [extracellular] -> ADP [cytosol] + Phosphate [cytosol] + H+ [cytosol] + Choline sulfate [cytosol]. Choline ABC transport, encoded by 1302250_._3_._peg_._3088 or 1302250_._3_._peg_._3089 or 1302250_._3_._peg_._3090.
- H2O [cytosol] + ATP [cytosol] + Zn2+ [extracellular] -> ADP [cytosol] + Phosphate [cytosol] + Zn2+ [cytosol] + H+ [cytosol]. zinc transport via ABC system (EC 3.A.1.15.-, 7.2.2.s), encoded by 1302250_._3_._peg_._3449.
- H2O [cytosol] + ATP [cytosol] + Choline [extracellular] -> ADP [cytosol] + Phosphate [cytosol] + H+ [cytosol] + Choline [cytosol]. choline transport via ABC system, encoded by 1302250_._3_._peg_._3088 or 1302250_._3_._peg_._3089 or 1302250_._3_._peg_._3090.
- H2O [cytosol] + ATP [cytosol] + ala-L-asp-L [extracellular] -> ADP [cytosol] + Phosphate [cytosol] + H+ [cytosol] + ala-L-asp-L [cytosol]. oligopeptide-transporting ATPase (EC 3.6.3.23, 3.A.1.5.-), encoded by 1302250_._3_._peg_._251 or 1302250_._3_._peg_._249 or 1302250_._3_._peg_._250 or (1302250_._3_._peg_._1410 or 1302250_._3_._peg_._244 or 1302250_._3_._peg_._3057 or 1302250_._3_._peg_._953).
- H2O [cytosol] + ATP [cytosol] + Gly-Phe [extracellular] -> ADP [cytosol] + Phosphate [cytosol] + H+ [cytosol] + Gly-Phe [cytosol]. Gly-Phe ABC transporters (EC 3.A.1.5.-), encoded by 1302250_._3_._peg_._251 or 1302250_._3_._peg_._249 or 1302250_._3_._peg_._250 or (1302250_._3_._peg_._1410 or 1302250_._3_._peg_._244 or 1302250_._3_._peg_._3057 or 1302250_._3_._peg_._953).
- H+ [extracellular] + D-Serine [extracellular] <-> H+ [cytosol] + D-Serine [cytosol]. D-serine transport via proton symport (EC 2.A.3.1.-), encoded by 1302250_._3_._peg_._1509 or 1302250_._3_._peg_._2084 or 1302250_._3_._peg_._2739 or 1302250_._3_._peg_._2740 or 1302250_._3_._peg_._303.
- L-Serine [extracellular] + H+ [extracellular] <-> L-Serine [cytosol] + H+ [cytosol]. SERt2 (EC 2.A.42.-.-), encoded by 1302250_._3_._peg_._1509 or 1302250_._3_._peg_._2084 or 1302250_._3_._peg_._2739 or 1302250_._3_._peg_._2740 or 1302250_._3_._peg_._303.
- H+ [extracellular] + Xylose [extracellular] <-> H+ [cytosol] + Xylose [cytosol]. D-xylose transport in via proton symport, encoded by 1302250_._3_._peg_._3646 or (1302250_._3_._peg_._3067 or 1302250_._3_._peg_._3068) or 1302250_._3_._peg_._3092.
- H2O [cytosol] + ATP [cytosol] + D-Methionine [extracellular] -> ADP [cytosol] + Phosphate [cytosol] + H+ [cytosol] + D-Methionine [cytosol]. D-methionine transport via ABC system (EC 7.4.2.j), encoded by (1302250_._3_._peg_._2115 or 1302250_._3_._peg_._2149 or 1302250_._3_._peg_._586 or 1302250_._3_._peg_._587) and (1302250_._3_._peg_._2116 or 1302250_._3_._peg_._2152 or 1302250_._3_._peg_._585).
- L-Aspartate [extracellular] + H+ [extracellular] <-> L-Aspartate [cytosol] + H+ [cytosol]. Aspartate-H+ symport, encoded by 1302250_._3_._peg_._1285 or 1302250_._3_._peg_._1286.
- H2O [cytosol] + ATP [cytosol] + Butyro-betaine [extracellular] -> ADP [cytosol] + Phosphate [cytosol] + H+ [cytosol] + Butyro-betaine [cytosol]. Butyro-betaine ABC transport, encoded by 1302250_._3_._peg_._2003 and 1302250_._3_._peg_._2005 and 1302250_._3_._peg_._2005.
- H2O [cytosol] + ATP [cytosol] + Gly-Cys [extracellular] -> ADP [cytosol] + Phosphate [cytosol] + H+ [cytosol] + Gly-Cys [cytosol]. Gly-Cys ABC transporters (EC 3.A.1.5.-), encoded by 1302250_._3_._peg_._251 or 1302250_._3_._peg_._249 or 1302250_._3_._peg_._250 or (1302250_._3_._peg_._1410 or 1302250_._3_._peg_._244 or 1302250_._3_._peg_._3057 or 1302250_._3_._peg_._953).
- H+ [extracellular] + XAN [extracellular] <-> H+ [cytosol] + XAN [cytosol]. Xanthine ion-coupled transport (EC 2.A.40.-.-), encoded by 1302250_._3_._peg_._2103 or 1302250_._3_._peg_._3587.
- H2O [cytosol] + ATP [cytosol] + Gly-Gln [extracellular] -> ADP [cytosol] + Phosphate [cytosol] + H+ [cytosol] + Gly-Gln [cytosol]. oligopeptide-transporting ATPase (EC 3.6.3.23, 3.A.1.5.-), encoded by 1302250_._3_._peg_._251 or 1302250_._3_._peg_._249 or 1302250_._3_._peg_._250 or (1302250_._3_._peg_._1410 or 1302250_._3_._peg_._244 or 1302250_._3_._peg_._3057 or 1302250_._3_._peg_._953).
- H+ [extracellular] + Allantoin [extracellular] <-> H+ [cytosol] + Allantoin [cytosol]. allantoin transport in via proton symport, encoded by 1302250_._3_._peg_._1503 or 1302250_._3_._peg_._2508 or 1302250_._3_._peg_._380 or 1302250_._3_._peg_._381.
- H+ [extracellular] + Riboflavin [extracellular] <-> H+ [cytosol] + Riboflavin [cytosol]. riboflavin transport in via proton symport, encoded by 1302250_._3_._peg_._1995.
- H+ [extracellular] + D-Alanine [extracellular] <-> H+ [cytosol] + D-Alanine [cytosol]. D-alanine transport via proton symport (EC 2.A.3.1.-), encoded by (1302250_._3_._peg_._1509 or 1302250_._3_._peg_._2084 or 1302250_._3_._peg_._2739 or 1302250_._3_._peg_._2740 or 1302250_._3_._peg_._303) or (1302250_._3_._peg_._1509 or 1302250_._3_._peg_._2084 or 1302250_._3_._peg_._2739 or 1302250_._3_._peg_._2740 or 1302250_._3_._peg_._303).
- H+ [extracellular] + Galactose [extracellular] <-> H+ [cytosol] + Galactose [cytosol]. D-galactose transport in via proton symport, encoded by 1302250_._3_._peg_._3646.
- 2-Oxoglutarate [cytosol] + L-Malate [extracellular] <-> 2-Oxoglutarate [extracellular] + L-Malate [cytosol]. a-ketoglutarate/malate translocator, extracellular, encoded by 1302250_._3_._peg_._2067.
- H+ [extracellular] + Cytosine [extracellular] <-> H+ [cytosol] + Cytosine [cytosol]. cytosine transport in via proton symport, encoded by 1302250_._3_._peg_._1503 or 1302250_._3_._peg_._2508 or 1302250_._3_._peg_._380 or 1302250_._3_._peg_._381.
- H+ [extracellular] + Thiamin [extracellular] <-> H+ [cytosol] + Thiamin [cytosol]. Thiamine transporter, encoded by 1302250_._3_._peg_._1503 or 1302250_._3_._peg_._2508 or 1302250_._3_._peg_._380 or 1302250_._3_._peg_._381.
- L-Lysine [extracellular] + H+ [extracellular] <-> L-Lysine [cytosol] + H+ [cytosol]. L-lysine reversible transport via proton symport, encoded by 1302250_._3_._peg_._394.
- H2O [cytosol] + ATP [cytosol] + BET [extracellular] -> ADP [cytosol] + Phosphate [cytosol] + H+ [cytosol] + BET [cytosol]. Glycine betaine transport via ABC system (EC 3.A.1.12.-), encoded by (1302250_._3_._peg_._2003 and 1302250_._3_._peg_._2005 and 1302250_._3_._peg_._2005) or 1302250_._3_._peg_._2003.
- H2O [cytosol] + ATP [cytosol] + Gly-Tyr [extracellular] -> ADP [cytosol] + Phosphate [cytosol] + H+ [cytosol] + Gly-Tyr [cytosol]. Gly-Try ABC transporters (EC 3.A.1.5.-), encoded by 1302250_._3_._peg_._251 or 1302250_._3_._peg_._249 or 1302250_._3_._peg_._250 or (1302250_._3_._peg_._1410 or 1302250_._3_._peg_._244 or 1302250_._3_._peg_._3057 or 1302250_._3_._peg_._953).
- H2O [cytosol] + ATP [cytosol] + fe3 [extracellular] -> ADP [cytosol] + Phosphate [cytosol] + H+ [cytosol] + fe3 [cytosol]. ATP phosphohydrolase (ferric-ion-transporting) (EC 3.6.3.30, 7.2.2.e), no gene assigned.
- H+ [cytosol] + Na+ [extracellular] <-> H+ [extracellular] + Na+ [cytosol]. Proton sodium antiport, encoded by (1302250_._3_._peg_._230 or 1302250_._3_._peg_._3576) or (1302250_._3_._peg_._1631 or 1302250_._3_._peg_._255 or 1302250_._3_._peg_._688) or ((1302250_._3_._peg_._1631 or 1302250_._3_._peg_._255 or 1302250_._3_._peg_._688) and 1302250_._3_._peg_._2715).
- Mn2+ [extracellular] + H+ [extracellular] -> Mn2+ [cytosol] + H+ [cytosol]. manganese transport in via proton symport (EC 2.A.55.-.-), encoded by 1302250_._3_._peg_._1305 or 1302250_._3_._peg_._2006 or 1302250_._3_._peg_._2027.
- Co2+ [cytosol] <-> Co2+ [extracellular]. cobalt transport in/out via permease (no H+), encoded by 1302250_._3_._peg_._2236.
- H2O [cytosol] + ATP [cytosol] + ARSENOBETAINE [extracellular] -> ADP [cytosol] + Phosphate [cytosol] + H+ [cytosol] + ARSENOBETAINE [cytosol]. arsenobetaine transport in via ABC system, encoded by 1302250_._3_._peg_._2003 and 1302250_._3_._peg_._2005 and 1302250_._3_._peg_._2005.
- H2O [cytosol] + ATP [cytosol] + L-Methionine S-oxide [extracellular] -> ADP [cytosol] + Phosphate [cytosol] + H+ [cytosol] + L-Methionine S-oxide [cytosol]. L-methionine S-oxide transport via ABC system, encoded by (1302250_._3_._peg_._2115 or 1302250_._3_._peg_._2149 or 1302250_._3_._peg_._586 or 1302250_._3_._peg_._587) and (1302250_._3_._peg_._2116 or 1302250_._3_._peg_._2152 or 1302250_._3_._peg_._585).
- H2O [cytosol] + ATP [cytosol] + Hg2+ [cytosol] -> ADP [cytosol] + Phosphate [cytosol] + H+ [cytosol] + Hg2+ [extracellular]. Mercury (Hg+2) ABC transporter, encoded by 1302250_._3_._peg_._2010 or 1302250_._3_._peg_._2015 or 1302250_._3_._peg_._2016 or 1302250_._3_._peg_._2017 or 1302250_._3_._peg_._2031.
- H2O [cytosol] + ATP [cytosol] + Ala-Leu [extracellular] -> ADP [cytosol] + Phosphate [cytosol] + H+ [cytosol] + Ala-Leu [cytosol]. oligopeptide-transporting ATPase (EC 3.6.3.23, 3.A.1.5.-), encoded by 1302250_._3_._peg_._251 or 1302250_._3_._peg_._249 or 1302250_._3_._peg_._250 or (1302250_._3_._peg_._1410 or 1302250_._3_._peg_._244 or 1302250_._3_._peg_._3057 or 1302250_._3_._peg_._953).
- H2O [cytosol] + ATP [cytosol] + gly-asp-L [extracellular] -> ADP [cytosol] + Phosphate [cytosol] + H+ [cytosol] + gly-asp-L [cytosol]. oligopeptide-transporting ATPase (EC 3.6.3.23), encoded by 1302250_._3_._peg_._251 or 1302250_._3_._peg_._249 or 1302250_._3_._peg_._250 or (1302250_._3_._peg_._1410 or 1302250_._3_._peg_._244 or 1302250_._3_._peg_._3057 or 1302250_._3_._peg_._953).
- 0.5 O2 [cytosol] + 2 H+ [cytosol] + Menaquinol 8 [cytosol] -> H2O [cytosol] + 2 H+ [extracellular] + Menaquinone 8 [cytosol]. cytochrome oxidase bd (menaquinol-8: 2 protons), encoded by (1302250_._3_._peg_._486 or 1302250_._3_._peg_._487) or (1302250_._3_._peg_._488 or 1302250_._3_._peg_._489).
- L-Glutamate [extracellular] + H+ [extracellular] <-> L-Glutamate [cytosol] + H+ [cytosol]. GLUt2, encoded by 1302250_._3_._peg_._1285 or 1302250_._3_._peg_._1286.
- H+ [extracellular] + HYXN [extracellular] <-> H+ [cytosol] + HYXN [cytosol]. Hypoxanthine ion-coupled transport, encoded by 1302250_._3_._peg_._3384.
- H2O [cytosol] + ATP [cytosol] + crotonobetaine [extracellular] -> ADP [cytosol] + Phosphate [cytosol] + H+ [cytosol] + crotonobetaine [cytosol]. Crotono-betaine ABC transport, encoded by 1302250_._3_._peg_._2003 and 1302250_._3_._peg_._2005 and 1302250_._3_._peg_._2005.
- H2O [cytosol] + ATP [cytosol] + gly-pro-L [extracellular] -> ADP [cytosol] + Phosphate [cytosol] + H+ [cytosol] + gly-pro-L [cytosol]. Dipeptide transport via ABC system (gly-pro-L) (EC 3.A.1.5.-), encoded by 1302250_._3_._peg_._251 or 1302250_._3_._peg_._249 or 1302250_._3_._peg_._250 or (1302250_._3_._peg_._1410 or 1302250_._3_._peg_._244 or 1302250_._3_._peg_._3057 or 1302250_._3_._peg_._953).
- H2O [cytosol] + ATP [cytosol] + Gly-Leu [extracellular] -> ADP [cytosol] + Phosphate [cytosol] + H+ [cytosol] + Gly-Leu [cytosol]. Gly-Leu ABC transporters (EC 3.A.1.5.-), encoded by 1302250_._3_._peg_._251 or 1302250_._3_._peg_._249 or 1302250_._3_._peg_._250 or (1302250_._3_._peg_._1410 or 1302250_._3_._peg_._244 or 1302250_._3_._peg_._3057 or 1302250_._3_._peg_._953).
- H2O [cytosol] + ATP [cytosol] + BIOT [extracellular] -> ADP [cytosol] + Phosphate [cytosol] + H+ [cytosol] + BIOT [cytosol]. Biotin ABC transporter, encoded by 1302250_._3_._peg_._1026.
- O2 [extracellular] <-> O2 [cytosol]. O2 transport via diffusion, no gene assigned.
- H2O [cytosol] + ATP [cytosol] + gly-glu-L [extracellular] -> ADP [cytosol] + Phosphate [cytosol] + H+ [cytosol] + gly-glu-L [cytosol]. Dipeptide transport via ABC system (gly-glu), encoded by 1302250_._3_._peg_._251 or 1302250_._3_._peg_._249 or 1302250_._3_._peg_._250 or (1302250_._3_._peg_._1410 or 1302250_._3_._peg_._244 or 1302250_._3_._peg_._3057 or 1302250_._3_._peg_._953).
- H2O [cytosol] + ATP [cytosol] + Ala-Gln [extracellular] -> ADP [cytosol] + Phosphate [cytosol] + H+ [cytosol] + Ala-Gln [cytosol]. oligopeptide-transporting ATPase (EC 3.6.3.23, 3.A.1.5.-), encoded by 1302250_._3_._peg_._251 or 1302250_._3_._peg_._249 or 1302250_._3_._peg_._250 or (1302250_._3_._peg_._1410 or 1302250_._3_._peg_._244 or 1302250_._3_._peg_._3057 or 1302250_._3_._peg_._953).
- H+ [extracellular] + Uracil [extracellular] <-> H+ [cytosol] + Uracil [cytosol]. Uracil permease (EC 2.A.40.-.-), encoded by 1302250_._3_._peg_._1503 or 1302250_._3_._peg_._2508 or 1302250_._3_._peg_._380 or 1302250_._3_._peg_._381.
- H2O [cytosol] + ATP [cytosol] + L-Glutamine [extracellular] -> ADP [cytosol] + Phosphate [cytosol] + L-Glutamine [cytosol] + H+ [cytosol]. ATP phosphohydrolase (polar-amino-acid-importing) (EC 3.6.3.21, 7.4.2.1), encoded by 1302250_._3_._peg_._239.
- H2O [cytosol] + ATP [cytosol] + met-L-ala-L [extracellular] -> ADP [cytosol] + Phosphate [cytosol] + H+ [cytosol] + met-L-ala-L [cytosol]. Dipeptide transport via ABC system (met-ala) (EC 3.A.1.5.-), encoded by 1302250_._3_._peg_._251 or 1302250_._3_._peg_._249 or 1302250_._3_._peg_._250 or (1302250_._3_._peg_._1410 or 1302250_._3_._peg_._244 or 1302250_._3_._peg_._3057 or 1302250_._3_._peg_._953).
- H2O [cytosol] + ATP [cytosol] + gly-asn-L [extracellular] -> ADP [cytosol] + Phosphate [cytosol] + H+ [cytosol] + gly-asn-L [cytosol]. Dipeptide transport via ABC system (gly-asn) (EC 3.A.1.5.-), encoded by 1302250_._3_._peg_._251 or 1302250_._3_._peg_._249 or 1302250_._3_._peg_._250 or (1302250_._3_._peg_._1410 or 1302250_._3_._peg_._244 or 1302250_._3_._peg_._3057 or 1302250_._3_._peg_._953).
- K+ [extracellular] <-> K+ [cytosol]. Potassium uptake (EC 1.A.1.-.-), encoded by 1302250_._3_._peg_._2769.
- H2O [cytosol] + ATP [cytosol] + Ala-His [extracellular] -> ADP [cytosol] + Phosphate [cytosol] + H+ [cytosol] + Ala-His [cytosol]. oligopeptide-transporting ATPase (EC 3.6.3.23, 3.A.1.5.-), encoded by 1302250_._3_._peg_._251 or 1302250_._3_._peg_._249 or 1302250_._3_._peg_._250 or (1302250_._3_._peg_._1410 or 1302250_._3_._peg_._244 or 1302250_._3_._peg_._3057 or 1302250_._3_._peg_._953).
- H2O [cytosol] + ATP [cytosol] + Thiamin [extracellular] -> ADP [cytosol] + Phosphate [cytosol] + H+ [cytosol] + Thiamin [cytosol]. thiamine transport via ABC system (EC 7.6.2.p), encoded by (1302250_._3_._peg_._179 or 1302250_._3_._peg_._180) and 1302250_._3_._peg_._178.
- CO2 [extracellular] <-> CO2 [cytosol]. CO2 transporter via diffusion, no gene assigned.
- Ca2+ [extracellular] + H+ [cytosol] -> Ca2+ [cytosol] + H+ [extracellular]. calcium transport in/out via proton antiporter (EC 2.A.19.-.-), no gene assigned.
- NAD [cytosol] + 2.8 H+ [extracellular] + 2-Demethylmenaquinol 8 [cytosol] -> NADH [cytosol] + 3.8 H+ [cytosol] + 2-Demethylmenaquinone 8 [cytosol]. NADH dehydrogenase (demethylmenaquinone-8 & 2.8 protons) (EC 1.6.5.3), no gene assigned.
- H+ [extracellular] + L-Valine [extracellular] -> H+ [cytosol] + L-Valine [cytosol]. L-valine transport in via proton symport, no gene assigned.
- H+ [extracellular] + ocdca [extracellular] -> H+ [cytosol] + ocdca [cytosol]. Octadecanoate transport via proton symport, no gene assigned.
- H+ [extracellular] + L-Isoleucine [extracellular] -> H+ [cytosol] + L-Isoleucine [cytosol]. Branched chain amino acid:H+ symporter (Isoleucine), no gene assigned.
- Sulfate [extracellular] + H+ [extracellular] -> Sulfate [cytosol] + H+ [cytosol]. sulfate transport in via proton symport (EC 2.A.53.-.-), no gene assigned.
- Cl- [extracellular] -> Cl- [cytosol]. chlorideion transport out via diffusion, no gene assigned.
- H2O [cytosol] + ATP [cytosol] + Heme [extracellular] -> ADP [cytosol] + Phosphate [cytosol] + Heme [cytosol] + H+ [cytosol]. Heme transport via ABC system, no gene assigned.
- H2O [cytosol] + ATP [cytosol] + Cobinamide [extracellular] -> ADP [cytosol] + Phosphate [cytosol] + H+ [cytosol] + Cobinamide [cytosol]. Cobinamide transport via ABC system (EC 7.6.2.g), no gene assigned.
- L-Tryptophan [extracellular] + H+ [extracellular] -> L-Tryptophan [cytosol] + H+ [cytosol]. L-tryptophan transport in via proton symport (EC 2.A.3.1.-), no gene assigned.
- H2O [cytosol] + ATP [cytosol] + Spermidine [extracellular] -> ADP [cytosol] + Phosphate [cytosol] + H+ [cytosol] + Spermidine [cytosol]. spermidine transport via ABC system (EC 3.6.3.31), no gene assigned.
- H+ [extracellular] + Folate [extracellular] -> H+ [cytosol] + Folate [cytosol]. folate transport via proton simport, no gene assigned.
- PAN [extracellular] + Na+ [extracellular] -> PAN [cytosol] + Na+ [cytosol]. Pantothenate sodium symporter, no gene assigned.
- Nicotinamide ribonucleotide [extracellular] -> Nicotinamide ribonucleotide [cytosol]. NMN permease, no gene assigned.
- CoA [extracellular] -> CoA [cytosol]. CoA transporter, no gene assigned.
- Menaquinone 7 [extracellular] -> Menaquinone 7 [cytosol]. Menaquinone transport, no gene assigned.
- H2O [cytosol] + ATP [cytosol] + Cu2+ [extracellular] -> ADP [cytosol] + Phosphate [cytosol] + Cu2+ [cytosol] + H+ [cytosol]. Copper transport via ABC system, encoded by 1302250_._3_._peg_._2010 or 1302250_._3_._peg_._2015 or 1302250_._3_._peg_._2016 or 1302250_._3_._peg_._2017 or 1302250_._3_._peg_._2031.
- H2O [cytosol] + ATP [cytosol] + Cu2+ [cytosol] -> ADP [cytosol] + Phosphate [cytosol] + Cu2+ [extracellular] + H+ [cytosol]. Copper-transporting ATPase (EC 3.6.3.-, 3.6.3.4, 3.A.3.-.-), encoded by 1302250_._3_._peg_._2010 or 1302250_._3_._peg_._2015 or 1302250_._3_._peg_._2016 or 1302250_._3_._peg_._2017 or 1302250_._3_._peg_._2031.
- H2O [cytosol] + ATP [cytosol] + Mg [extracellular] -> ADP [cytosol] + Phosphate [cytosol] + H+ [cytosol] + Mg [cytosol]. Mg2+-importing ATPase (EC 3.6.3.2, 7.2.2.m), no gene assigned.
- Mg [cytosol] <-> Mg [extracellular]. magnesium transport in/out via permease (no H+) (EC 1.A.35.-.-), encoded by 1302250_._3_._peg_._2236.